A KEGG organism pathway
Organism: Rhodococcus sp. P1Y (Prokaryotes > Bacteria > Actinomycetota > Rhodococcus)
Genes are placed on KEGG's reference pathway by orthology. The organism may not use every step.

Reaction sequence 1:
(1) Acetyl-CoA <=> Acetyl phosphate. Acetyl-CoA + Orthophosphate <=> CoA + Acetyl phosphate (R00230, EC 2.3.1.8). Catalysed by phosphate acetyltransferase: D8W71_26085.
(2) Acetyl phosphate <=> Acetate. ATP + Acetate <=> ADP + Acetyl phosphate (R00315, EC 2.7.2.1). Catalysed by acetate kinase: D8W71_26080.

Reaction sequence 2 (genes listed for only part of it):
(1) Acetyl-CoA => Pyruvate. Reaction R01196 or R10866. No gene is listed for this step.
(2) Pyruvate => Phosphoenolpyruvate. ATP + Pyruvate + H2O <=> AMP + Phosphoenolpyruvate + Orthophosphate (R00199, EC 2.7.9.2). Catalysed by pyruvate, water dikinase: D8W71_02240, D8W71_11745.
(3) Phosphoenolpyruvate => Oxaloacetate. Orthophosphate + Oxaloacetate <=> H2O + Phosphoenolpyruvate + CO2 (R00345, EC 4.1.1.31). Catalysed by phosphoenolpyruvate carboxylase: D8W71_16615.
* Alternative to steps 2-3: Pyruvate => Oxaloacetate. ATP + Pyruvate + HCO3- <=> ADP + Orthophosphate + Oxaloacetate (R00344, EC 6.4.1.1). Catalysed by pyruvate carboxylase: D8W71_14860.
(4) Oxaloacetate => (S)-Malate. Reaction R00342. No gene is listed for this step.
(5) (S)-Malate <=> Fumarate. (S)-Malate <=> Fumarate + H2O (R01082, EC 4.2.1.2). Catalysed by fumarate hydratase, class II: D8W71_24325.
(6) Fumarate <=> Succinate. Quinone + Succinate <=> Hydroquinone + Fumarate (R02164, EC 1.3.5.1). Catalysed by succinate dehydrogenase flavoprotein subunit: D8W71_01595, D8W71_13480; succinate dehydrogenase iron-sulfur subunit: D8W71_13475; succinate dehydrogenase cytochrome b subunit: sdhC (D8W71_13490); succinate dehydrogenase membrane anchor subunit: D8W71_13485.
(7) Succinate => Succinyl-CoA. ATP + Succinate + CoA <=> ADP + Orthophosphate + Succinyl-CoA (R00405, EC 6.2.1.5). Catalysed by succinyl-CoA synthetase alpha subunit: sucD (D8W71_10520); succinyl-CoA synthetase beta subunit: D8W71_10515.
(8) Succinyl-CoA => 2-Oxoglutarate. Reaction R01197. No gene is listed for this step.
(9) 2-Oxoglutarate => Isocitrate. Isocitrate + NADP+ <=> 2-Oxoglutarate + CO2 + NADPH + H+ (R00267, EC 1.1.1.42). Catalysed by isocitrate dehydrogenase: D8W71_22345.
(10) Isocitrate => cis-Aconitate. Isocitrate <=> cis-Aconitate + H2O (R01900, EC 4.2.1.3). Catalysed by aconitate hydratase A / 2-methylisocitrate dehydratase: D8W71_16745.
(11) cis-Aconitate => Citrate. Citrate <=> cis-Aconitate + H2O (R01325, EC 4.2.1.3). Catalysed by aconitate hydratase A / 2-methylisocitrate dehydratase: D8W71_16745.
(12) Citrate => (3S)-Citryl-CoA. Reaction R01322. No gene is listed for this step.
(13) (3S)-Citryl-CoA => Oxaloacetate + Acetyl-CoA. Reaction R00354. No gene is listed for this step.

Further reactions:
* Acetyl-CoA => Malonyl-CoA. ATP + Acetyl-CoA + HCO3- <=> ADP + Orthophosphate + Malonyl-CoA (R00742, EC 6.4.1.2). Catalysed by acetyl-CoA carboxylase biotin carboxyl carrier protein: D8W71_14055.
* (S)-Methylmalonyl-CoA => (R)-Methylmalonyl-CoA. (R)-Methylmalonyl-CoA <=> (S)-Methylmalonyl-CoA (R02765, EC 5.1.99.1). Catalysed by methylmalonyl-CoA/ethylmalonyl-CoA epimerase: D8W71_11290, D8W71_11360, mce (D8W71_21455).
* (R)-Methylmalonyl-CoA <=> Succinyl-CoA (R00833, EC 5.4.99.2). Catalysed by methylmalonyl-CoA mutase: mutA (D8W71_16825), D8W71_16830.
* Acetoacetyl-CoA => Acetyl-CoA. 2 Acetyl-CoA <=> CoA + Acetoacetyl-CoA (R00238, EC 2.3.1.9). Catalysed by acetyl-CoA C-acetyltransferase: D8W71_01030, D8W71_01675, D8W71_03010, D8W71_05975, D8W71_07960, D8W71_11350, D8W71_11545, D8W71_12490, D8W71_20025, D8W71_20955, D8W71_21145, D8W71_21450, D8W71_24640, D8W71_26825.
* 10-Formyltetrahydrofolate => 5,10-Methenyltetrahydrofolate. 5,10-Methenyltetrahydrofolate + H2O <=> 10-Formyltetrahydrofolate + H+ (R01655, EC 3.5.4.9). Catalysed by methylenetetrahydrofolate dehydrogenase (NADP+) / methenyltetrahydrofolate cyclohydrolase: D8W71_13300.
* 5,10-Methenyltetrahydrofolate => 5,10-Methylenetetrahydrofolate. 5,10-Methylenetetrahydrofolate + NADP+ <=> 5,10-Methenyltetrahydrofolate + NADPH (R01220, EC 1.5.1.5). Catalysed by methylenetetrahydrofolate dehydrogenase (NADP+) / methenyltetrahydrofolate cyclohydrolase: D8W71_13300.
* 5,10-Methylenetetrahydrofolate => 5-Methyltetrahydrofolate. 5-Methyltetrahydrofolate + NAD+ <=> 5,10-Methylenetetrahydrofolate + NADH + H+ (R07168, EC 1.5.1.54). Catalysed by methylenetetrahydrofolate reductase (NADH): D8W71_18805.
* Acetate => Acetyl-CoA. ATP + Acetate + CoA <=> AMP + Diphosphate + Acetyl-CoA (R00235, EC 6.2.1.1). Catalysed by acetyl-CoA synthetase: acs (D8W71_00655), D8W71_05725.

Name of this pathway: Carbon fixation pathways in prokaryotes - Rhodococcus sp. P1Y
KEGG pathway rhop00720
Class: Metabolism > Energy metabolism

Carbon fixation is an important pathway for autotrophs living in various environments. Plants and cyanobacteria fix CO2 as organic compounds using solar energy mainly by the reductive pentose phosphate cycle (also called Calvin cycle, Calvin-Benson cycle, or Calvin-Benson-Bassham cycle). There are, at least, five additional carbon fixation pathways known to exist in autotrophic bacteria and archaea, which differ in reducing compounds, energy source, and oxygen sensitivity of enzymes. (i) The reductive citric acid cycle (Arnon-Buchanan cycle) is found in microaerophiles and anaerobes, such as green sulfur bacteria. In one complete turn of this cycle, four molecules of CO2 are fixed by the enzymes that are sensitive to oxygen, resulting in the production of one molecule of oxaloacetate, which is itself an intermediate of the cycle. (ii) The reductive acetyl-CoA pathway (Wood-Ljungdahl pathway) is found in strictly anaerobic bacteria and archaea (Proteobacteria, Planctomycetes, Spirochaetes, and Euryarchaeota), some of which are methane-forming. A bifunctional enzyme, carbon monoxide dehydrogenase/acetyl-CoA synthase, catalyzes the reactions from CO2 to CO and from CO2 to a methyl group, and then to generate acetyl-CoA. (iii) The 3-hydroxypropionate bicycle is found in some green non-sulphur bacteria of the family Chloroflexaceae. In one complete turn of this bicycle, three molecules of bicarbonate are converted into one molecule of pyruvate. In addition, this bicycle provides the secondary benefit of useful intermediates for biosynthesis: acetyl-CoA, glyoxylate, and succinyl-CoA. (iv) The hydroxypropionate-hydroxybutyrate cycle is found in aerobic Crenarchaeota, Acidianus, Metallosphaera, and Sulfolobales. Some of the intermediates and the carboxylation reactions are the same as in the 3-hydroxypropionate bicycle. One complete turn of this cycle generates two molecules of acetyl-CoA, one of which is reutilized in the the cycle and the other is removed for cell material biosynthesis. (v) The dicarboxylate-hydroxybutyrate cycle was named after its intermediates: succinate (a kind of dicarboxylate) and hydroxybutyrate. This cycle has been found only in Ignicoccus hospitals, a strictly anaerobic hyperthermophilic archaea. Recent genome study suggests that this cycle may exist in Desulfurococcales (to which Ignicoccus belongs) and Thermoproteales (a taxon close to the origin of archaea). The first half of the cycle, from acetyl-CoA to succinate-CoA, corresponds to the reductive citric acid cycle and the latter half of the cycle, from succinate-CoA to two molecules of acetyl-CoA, corresponds to the hydroxypropionate-hydroxybutyrate cycle.

Modules complete in this genome:
* Phosphate acetyltransferase-acetate kinase pathway, acetyl-CoA => acetate (M00579)
